Cardiolipin Biosynthesis CL(16:0/16:0/18:1(9Z)/18:1(11Z)) (SMP0026997, PW027874)

Organism: Homo sapiens
Category: Metabolite Pathway / Metabolic

Reactions and transport
1. NADH + Dihydroxyacetone phosphate + Hydrogen Ion => NAD + Glycerol 3-phosphate; enzyme: Glycerol-3-phosphate dehydrogenase [NAD(+)], cytoplasmic (GPD1)
2. Palmityl-CoA + Glycerol 3-phosphate => Coenzyme A + LPA(16:0/0:0); enzyme: Glycerol-3-phosphate acyltransferase 1, mitochondrial (GPAM)
3. Palmityl-CoA + LPA(16:0/0:0) => Coenzyme A + PA(16:0/16:0); enzyme: 1-acyl-sn-glycerol-3-phosphate acyltransferase epsilon (AGPAT5)
4. Cytidine triphosphate + PA(16:0/16:0) => Pyrophosphate + CDP-DG(16:0/16:0); enzyme: Phosphatidate cytidylyltransferase 2 (CDS2); EC 2.7.7.41
5. Glycerol 3-phosphate + CDP-DG(16:0/16:0) => Cytidine monophosphate + PGP(16:0/16:0); enzyme: CDP-diacylglycerol--glycerol-3-phosphate 3-phosphatidyltransferase, mitochondrial (PGS1); EC 2.7.8.5
6. Water + PGP(16:0/16:0) => PG(16:0/16:0) + Phosphate; enzyme: Phosphatidylglycerophosphatase and protein-tyrosine phosphatase 1 (PTPMT1)
7. CDP-DG(18:1(9Z)/18:1(11Z)) + PG(16:0/16:0) => Cytidine monophosphate + CL(16:0/16:0/18:1(9Z)/18:1(11Z)); enzyme: Cardiolipin synthase (CRLS1)

Linked pathways
Glycolysis via Dihydroxyacetone phosphate

Proteins
Phosphatidate cytidylyltransferase 2 (CDS2, O95674); Cardiolipin synthase (CRLS1, Q9UJA2); CDP-diacylglycerol--glycerol-3-phosphate 3-phosphatidyltransferase, mitochondrial (PGS1, Q32NB8); Glycerol-3-phosphate acyltransferase 1, mitochondrial (GPAM, Q9HCL2); Glycerol-3-phosphate dehydrogenase [NAD(+)], cytoplasmic (GPD1, P21695); Phosphatidylglycerophosphatase and protein-tyrosine phosphatase 1 (PTPMT1, Q8WUK0); 1-acyl-sn-glycerol-3-phosphate acyltransferase epsilon (AGPAT5, Q9NUQ2)

Metabolites
CDP-DG(16:0/16:0); CDP-DG(18:1(9Z)/18:1(11Z)); CL(16:0/16:0/18:1(9Z)/18:1(11Z)); Coenzyme A; Cytidine monophosphate; Cytidine triphosphate; Dihydroxyacetone phosphate; Glycerol 3-phosphate; Hydrogen Ion; LPA(16:0/0:0); NAD; NADH; PA(16:0/16:0); PG(16:0/16:0); PGP(16:0/16:0); Palmityl-CoA; Phosphate; Pyrophosphate; Water

Summary
Cardiolipin (CL) is an important component of the inner mitochondrial membrane where it constitutes about 20% of the total lipid composition. It is essential for the optimal function of numerous enzymes that are involved in mitochondrial energy metabolism. (Wikipedia) Cardiolipin biosynthesis occurs mainly in the mitochondria, but there also exists an alternative synthesis route for CDP-diacylglycerol that takes place in the endoplasmic reticulum. This second route may supplement this pathway. All membrane-localized enzymes are coloured dark green in the image. First, dihydroxyacetone phosphate (or glycerone phosphate) from glycolysis is used by the cytosolic enzyme glycerol-3-phosphate dehydrogenase [NAD(+)] to synthesize sn-glycerol 3-phosphate. Second, the mitochondrial outer membrane enzyme glycerol-3-phosphate acyltransferase esterifies an acyl-group to the sn-1 position of sn-glycerol 3-phosphate to form 1-acyl-sn-glycerol 3-phosphate (lysophosphatidic acid or LPA). Third, the enzyme 1-acyl-sn-glycerol-3-phosphate acyltransferase converts LPA into phosphatidic acid (PA or 1,2-diacyl-sn-glycerol 3-phosphate) by esterifying an acyl-group to the sn-2 position of the glycerol backbone. PA is then transferred to the inner mitochondrial membrane to continue cardiolipin synthesis. Fourth, magnesium-dependent phosphatidate cytidylyltransferase catalyzes the conversion of PA into CDP-diacylglycerol. Fifth, CDP-diacylglycerol--glycerol-3-phosphate 3-phosphatidyltransferase synthesizes phosphatidylglycerophosphate (PGP). Sixth, phosphatidylglycerophosphatase and protein-tyrosine phosphatase dephosphorylates PGP to form phosphatidylglycerol (PG). Last, cardiolipin synthase catalyzes the synthesis of cardiolipin by transferring a phosphatidyl group from a second CDP-diacylglycerol to PG. It requires a divalent metal cation cofactor.

References
PMID 16678169, PMID 21173190, PMID 22409430, PMID 18238778, PMID 16460752, PMID 24549054, PMID 7772607, PMID 14702039, PMID 17974005